Pyrimidine metabolism in Homo sapiens
Subsystem of Generic genome-scale metabolic model of Homo sapiens (vttresearch/Comp2GPR), a genome-scale metabolic model of Homo sapiens. It holds 18 reactions and 20 genes.
The model file names no subsystems; reactions are grouped by the subsystem or pathway that their identifiers have in BiGG, VMH, KEGG or MetaCyc, so a group may be only a fragment of its pathway.

1. 2',3'-Cyclic-Nucleotide 3'-Phosphodiesterase, EC 3.1.4.37
   2,3-cyclic-UMP + H2O <-> 3-UMP + H+  (extracellular)
   Genes: CNP
   Evidence: PMID 12225906
   Rhea 27878; KEGG R03538; MetaNetX MNXR190422

2. uridine/cytidine kinase (ITP), EC 2.7.1.48
   ITP + uridine -> H+ + IDP + UMP  (cytosol)
   Genes: UCK1 or UCK2
   KEGG R00970; MetaNetX MNXR189906

3. UDP-glucose glucophosphohydrolase, EC 3.6.1.8, 3.6.1.9, 3.6.1.45
   H2O + UDP-glucose -> glucose-1-phosphate + 2 H+ + UMP  (cytosol)
   Genes: NUDT14 or ENPP1
   Evidence: PMID 11579996, 11946484, 12429023, 12846830, 1315502, 2822037, 2848456, 3001038, 4403504, 7532398, 7860751, 8001561
   KEGG R00287; MetaNetX MNXR105070

4. 3-ureidopropanoate amidohydrolase, EC 3.5.1.6
   3-ureidopropionate + H+ + H2O -> beta-alanine + CO2 + NH3  (cytosol)
   Genes: UPB1
   Evidence: PMID 10542323, 15638804, 3678231
   Rhea 11184; KEGG R00905; MetaNetX MNXR96347

5. ATP:thymidine 5'-phosphotransferase, EC 2.7.1.21
   ATP + thymidine -> ADP + dTMP + H+  (mitochondria)
   Genes: TK2
   Evidence: PMID 1063125, 14519855, 3457791
   Rhea 19130, 19129; KEGG R01567; MetaNetX MNXR104885

6. dCMP aminohydrolase, EC 3.5.4.12
   dCMP + H2O -> dUMP + NH3  (cytosol)
   Genes: DCTD
   Evidence: PMID 8448179
   Rhea 22925, 22924; KEGG R01663; MetaNetX MNXR155691

7. 2'-deoxyuridine 5'-triphosphate:oxydized-thioredoxin 2'-oxidoreductase, EC 1.17.4.1
   CTP + thioredoxin -> dCTP + H2O + oxidized thioredoxin  (cytosol)
   Genes: (RRM2B and TXN2 and RRM1 and RRM2) or (RRM2B and TXN and RRM1 and RRM2)
   Evidence: PMID 6121703, 8074691
   KEGG R02022; MetaNetX MNXR104060, MNXR104076

8. 2'-deoxyuridine 5'-triphosphate:oxydized-thioredoxin 2'-oxidoreductase, EC 1.17.4.1
   thioredoxin + UTP -> dUTP + H2O + oxidized thioredoxin  (cytosol)
   Genes: (RRM2B and TXN2 and RRM1 and RRM2) or (RRM2B and TXN and RRM1 and RRM2)
   Evidence: PMID 6121703, 8074691
   KEGG R02023; MetaNetX MNXR104060, MNXR104079

9. uridine/cytidine kinase (cytidine), EC 2.7.1.48
   cytidine + dUTP -> CMP + dUDP + H+  (cytosol)
   Genes: UCK2 or UCKL1
   Evidence: PMID 11306702, 9923963
   KEGG R02372; MetaNetX MNXR190952

10. uridine/cytidine kinase (dUTP), EC 2.7.1.48
   dUTP + uridine -> dUDP + H+ + UMP  (cytosol)
   Genes: UCK1 or UCK2 or UCKL1
   Evidence: PMID 11306702, 11494055, 64250, 9923963
   KEGG R02332; MetaNetX MNXR190954

11. dUTP nucleotidohydrolase, EC 3.6.1.23, 3.6.1.9
   dUTP + H2O -> dUMP + H+ + PPi  (mitochondria)
   Genes: DUT
   Evidence: PMID 8631816
   Rhea 10249, 10248; KEGG R02100; MetaNetX MNXR97822

12. NADPH:oxidized-thioredoxin oxidoreductase, EC 1.8.1.9
   H+ + mitooxidized thioredoxin + NADPH -> mitothioredoxin + NADP+  (mitochondria)
   Genes: TXNRD2 or TXNRD3 or TXNRD1
   Evidence: PMID 5553404, 5671058
   Rhea 20345; KEGG R02016; MetaNetX MNXR104766

13. 2'-deoxyuridine 5'-triphosphate:oxydized-thioredoxin 2'-oxidoreductase, EC 1.17.4.1
   dUTP + H2O + oxidized thioredoxin <-> thioredoxin + UTP  (mitochondria)
   Genes: (RRM2B and TXN2 and RRM1 and RRM2) or (RRM2B and TXN and RRM1 and RRM2)
   Evidence: PMID 6997299, 8483833
   KEGG R02023

14. ATP:deoxyuridine 5'-phosphotransferase, EC 2.7.1.21
   ATP + deoxyuridine -> ADP + dUMP + H+  (mitochondria)
   Genes: TK2
   Rhea 28206; KEGG R02099; MetaNetX MNXR97817

15. uracil hydro-lyase (adding D-ribose 5-phosphate, EC 4.2.1.70
   H2O + pseudouridine-5-phosphate <-> ribose-5-phosphate + uracil  (cytosol)
   Genes: RPUSD4
   Rhea 18337; KEGG R01055; MetaNetX MNXR106808

16. deoxycytidine kinase (dCMP), EC 2.7.1.74
   dCMP + H+ + UDP <-> deoxycytidine + UTP  (nucleus)
   Genes: DCK
   Rhea 46036; MetaNetX MNXR190890

17. 2'-deoxyuridine 5'-triphosphate:oxydized-thioredoxin 2'-oxidoreductase, EC 1.17.4.1
   thioredoxin + UTP -> dUTP + H2O + oxidized thioredoxin  (nucleus)
   Genes: (RRM2B and TXN2 and RRM1 and RRM2) or (RRM2B and TXN and RRM1 and RRM2)
   Evidence: PMID 6997299, 8483833
   KEGG R02023

18. transport of deoxyuridine (cytosol to nucleus)
   deoxyuridine [cytosol] <-> deoxyuridine [nucleus]
   MetaNetX MNXR97822